One subsystem of AGORA2 Streptococcus pneumoniae INV104, a genome-scale metabolic model of Streptococcus pneumoniae INV104, version 2.01: 92 reactions and 3 genes.

1. 10-methyl-undecanoyl-ACPmalonyl-[acyl-carrier-protein] C-acyltransferase (decarboxylating), EC 2.3.1.41
   10-methyl-undecanoyl-ACP + H+ + Malonyl-[acyl-carrier protein] → 12-methyl-3-oxo-tridecanoyl-ACP + acyl carrier protein + CO2  (cytosol)
   Genes: INV104_RS02125 and INV104_RS02100
   MetaNetX MNXR47572

2. 12-methyl-3-oxo-tridecanoyl-ACPNADP+ oxidoreductase, EC 1.1.1.100
   12-methyl-3-oxo-tridecanoyl-ACP + H+ + NADPH ⇌ 12-methyl-3-hydroxy-tridecanoyl-ACP + NADP+  (cytosol)
   Genes: INV104_RS02120
   MetaNetX MNXR27700

3. 12-methyl-tridecanoyl-ACPmalonyl-[acyl-carrier-protein] C-acyltransferase (decarboxylating), EC 2.3.1.41
   12-methyl-tridecanoyl-ACP + H+ + Malonyl-[acyl-carrier protein] → 14-methyl-3-oxo-pentadecanoyl-ACP + acyl carrier protein + CO2  (cytosol)
   Genes: INV104_RS02100 and INV104_RS02125
   MetaNetX MNXR47573

4. 14-methyl-3-oxo-pentadecanoyl-ACPNADP+ oxidoreductase, EC 1.1.1.100
   14-methyl-3-oxo-pentadecanoyl-ACP + H+ + NADPH ⇌ 14-methyl-3-hydroxy-pentadecanoyl-ACP + NADP+  (cytosol)
   Genes: INV104_RS02120
   MetaNetX MNXR27704

5. 2-methylpropionyl-ACPmalonyl-[acyl-carrier-protein] C-acyltransferase (decarboxylating), EC 2.3.1.41
   2-methylpropionyl-ACP,isobutyryl-ACP + H+ + Malonyl-[acyl-carrier protein] → 4-methyl-3-oxo-pentanoyl-ACP + acyl carrier protein + CO2  (cytosol)
   Genes: INV104_RS02125 and INV104_RS02100
   MetaNetX MNXR47568

6. 4-methyl-3-oxo-pentanoyl-ACPNADP+ oxidoreductase, EC 1.1.1.100
   4-methyl-3-oxo-pentanoyl-ACP + H+ + NADPH ⇌ 4-methyl-3-hydroxy-pentanoyl-ACP + NADP+  (cytosol)
   Genes: INV104_RS02120
   MetaNetX MNXR27684

7. 3-methylbutanoyl-ACPmalonyl-[acyl-carrier-protein] C-acyltransferase (decarboxylating), EC 2.3.1.41
   3-methylbutanoyl-ACP,isovaleryl-ACP + H+ + Malonyl-[acyl-carrier protein] → 5-methyl-3-oxo-hexanoyl-ACP + acyl carrier protein + CO2  (cytosol)
   Genes: INV104_RS02125 and INV104_RS02100
   MetaNetX MNXR47561

8. 5-methyl-3-oxo-hexanoyl-ACPNADP+ oxidoreductase, EC 1.1.1.100
   5-methyl-3-oxo-hexanoyl-ACP + H+ + NADPH ⇌ 5-methyl-3-hydroxy-hexanoyl-ACP + NADP+  (cytosol)
   Genes: INV104_RS02120
   MetaNetX MNXR27659

9. 5-methyl-3-hydroxy-hexanoyl-ACP hydro-lyase, EC 4.2.1.59
   5-methyl-3-hydroxy-hexanoyl-ACP → 5-methyl-trans-hex-2-enoyl-ACP + H2O  (cytosol)
   MetaNetX MNXR27660

10. 5mthex2eACP[c][e]:nad[c]P+ oxidoreductase (A-specific), EC 1.3.1.10
   5-methyl-trans-hex-2-enoyl-ACP + H+ + NADPH → 5-methyl-hexanoyl-ACP + NADP+  (cytosol)
   MetaNetX MNXR27661

11. 5-methyl-hexanoyl-ACPmalonyl-[acyl-carrier-protein] C-acyltransferase (decarboxylating), EC 2.3.1.41
   5-methyl-hexanoyl-ACP + H+ + Malonyl-[acyl-carrier protein] → 7-methyl-3-oxo-octanoyl-ACP + acyl carrier protein + CO2  (cytosol)
   Genes: INV104_RS02100 and INV104_RS02125
   MetaNetX MNXR47562

12. 7-methyl-3-oxo-octanoyl-ACPNADP+ oxidoreductase, EC 1.1.1.100
   7-methyl-3-oxo-octanoyl-ACP + H+ + NADPH ⇌ 7-methyl-3-hydroxy-octanoyl-ACP + NADP+  (cytosol)
   Genes: INV104_RS02120
   MetaNetX MNXR27663

13. 7-methyl-3-hydroxy-octanoyl-ACP hydro-lyase, EC 4.2.1.59
   7-methyl-3-hydroxy-octanoyl-ACP → 7-methyl-trans-oct-2-enoyl-ACP + H2O  (cytosol)
   MetaNetX MNXR27664

14. 7mtoct2eACP[c][e]:nad[c]P+ oxidoreductase (A-specific), EC 1.3.1.10
   7-methyl-trans-oct-2-enoyl-ACP + H+ + NADPH → 7-methyl-octanoyl-ACP + NADP+  (cytosol)
   MetaNetX MNXR27665

15. 7-methyl-octanoyl-ACPmalonyl-[acyl-carrier-protein] C-acyltransferase (decarboxylating), EC 2.3.1.41
   7-methyl-octanoyl-ACP + H+ + Malonyl-[acyl-carrier protein] → 9-methyl-3-oxo-decanoyl-ACP + acyl carrier protein + CO2  (cytosol)
   Genes: INV104_RS02125 and INV104_RS02100
   MetaNetX MNXR47563

16. 9-methyl-3-oxo-decanoyl-ACPNADP+ oxidoreductase, EC 1.1.1.100
   9-methyl-3-oxo-decanoyl-ACP + H+ + NADPH ⇌ 9-methyl-3-hydroxy-decanoyl-ACP + NADP+  (cytosol)
   Genes: INV104_RS02120
   MetaNetX MNXR27667

17. 9-methyl-3-hydroxy-decanoyl-ACP hydro-lyase, EC 4.2.1.59
   9-methyl-3-hydroxy-decanoyl-ACP → 9-methyl-trans-dec-2-enoyl-ACP + H2O  (cytosol)
   MetaNetX MNXR27668

18. 9-methyl-trans-dec-2-enoyl-ACPNAD+ oxidoreductase (A-specific), EC 1.3.1.9
   9-methyl-trans-dec-2-enoyl-ACP + H+ + NADH → 9-methyl-decanoyl-ACP + NAD+  (cytosol)
   MetaNetX MNXR27715

19. 9-methyl-decanoyl-ACPmalonyl-[acyl-carrier-protein] C-acyltransferase (decarboxylating), EC 2.3.1.41
   9-methyl-decanoyl-ACP + H+ + Malonyl-[acyl-carrier protein] → 11-methyl-3-oxo-dodecanoyl-ACP + acyl carrier protein + CO2  (cytosol)
   Genes: INV104_RS02100 and INV104_RS02125
   MetaNetX MNXR47564

20. 11-methyl-3-oxo-dodecanoyl-ACPNADP+ oxidoreductase, EC 1.1.1.100
   11-methyl-3-oxo-dodecanoyl-ACP + H+ + NADPH ⇌ 11-methyl-3-hydroxy-dodecanoyl-ACP + NADP+  (cytosol)
   Genes: INV104_RS02120
   MetaNetX MNXR27671

21. 11-methyl-3-hydroxy-dodecanoyl-ACP hydro-lyase, EC 4.2.1.59
   11-methyl-3-hydroxy-dodecanoyl-ACP → 11-methyl-trans-dodec-2-enoyl-ACP + H2O  (cytosol)
   MetaNetX MNXR27672

22. 11-methyl-trans-dodec-2-enoyl-ACPNAD+ oxidoreductase (A-specific), EC 1.3.1.9
   11-methyl-trans-dodec-2-enoyl-ACP + H+ + NADH → 11-methyl-dodecanoyl-ACP + NAD+  (cytosol)
   MetaNetX MNXR27716

23. 11-methyl-dodecanoyl-ACPmalonyl-[acyl-carrier-protein] C-acyltransferase (decarboxylating), EC 2.3.1.41
   11-methyl-dodecanoyl-ACP + H+ + Malonyl-[acyl-carrier protein] → 13-methyl-3-oxo-tetra-decanoyl-ACP + acyl carrier protein + CO2  (cytosol)
   Genes: INV104_RS02125 and INV104_RS02100
   MetaNetX MNXR47565

24. 13-methyl-3-oxo-tetra-decanoyl-ACPNADP+ oxidoreductase, EC 1.1.1.100
   13-methyl-3-oxo-tetra-decanoyl-ACP + H+ + NADPH ⇌ 13-methyl-3-hydroxy-tetra-decanoyl-ACP + NADP+  (cytosol)
   Genes: INV104_RS02120
   MetaNetX MNXR27675

25. 13-methyl-3-hydroxy-tetra-decanoyl-ACP hydro-lyase, EC 4.2.1.59
   13-methyl-3-hydroxy-tetra-decanoyl-ACP → 13-methyl-trans-tetra-dec-2-enoyl-ACP + H2O  (cytosol)
   MetaNetX MNXR27676

26. 13-methyl-trans-tetra-dec-2-enoyl-ACPNAD+ oxidoreductase (A-specific), EC 1.3.1.9
   13-methyl-trans-tetra-dec-2-enoyl-ACP + H+ + NADH → 13-methyl-tetra-decanoyl-ACP + NAD+  (cytosol)
   MetaNetX MNXR27717

27. 13-methyl-tetra-decanoyl-ACPmalonyl-[acyl-carrier-protein] C-acyltransferase (decarboxylating), EC 2.3.1.41
   13-methyl-tetra-decanoyl-ACP + H+ + Malonyl-[acyl-carrier protein] → 15-methyl-3-oxo-hexa-decanoyl-ACP + acyl carrier protein + CO2  (cytosol)
   Genes: INV104_RS02100 and INV104_RS02125
   MetaNetX MNXR47566

28. 15-methyl-3-oxo-hexa-decanoyl-ACPNADP+ oxidoreductase, EC 1.1.1.100
   15-methyl-3-oxo-hexa-decanoyl-ACP + H+ + NADPH ⇌ 15-methyl-3-hydroxy-hexa-decanoyl-ACP + NADP+  (cytosol)
   Genes: INV104_RS02120
   MetaNetX MNXR27679

29. 15-methyl-3-hydroxy-hexa-decanoyl-ACP hydro-lyase, EC 4.2.1.59
   15-methyl-3-hydroxy-hexa-decanoyl-ACP → 15-methyl-trans-hexa-dec-2-enoyl-ACP + H2O  (cytosol)
   MetaNetX MNXR27680

30. 15mtpalm2eACP[c][e]:nad[c]P+ oxidoreductase (A-specific), EC 1.3.1.10
   15-methyl-trans-hexa-dec-2-enoyl-ACP + H+ + NADPH → 15-methyl-hexa-decanoyl-ACP + NADP+  (cytosol)
   MetaNetX MNXR27681

31. 4-methyl-3-oxo-hexanoyl-ACPmalonyl-[acyl-carrier-protein] C-acyltransferase (decarboxylating), EC 2.3.1.41
   2-methylbutanoyl-ACP,2-methylbutyryl-ACP + H+ + Malonyl-[acyl-carrier protein] → 4-methyl-3-oxo-hexanoyl-ACP + acyl carrier protein + CO2  (cytosol)
   Genes: INV104_RS02125 and INV104_RS02100
   MetaNetX MNXR47554

32. 4-methyl-3-oxo-hexanoyl-ACPNADP+ oxidoreductase, EC 1.1.1.100
   4-methyl-3-oxo-hexanoyl-ACP + H+ + NADPH ⇌ 4-methyl-3-hydroxy-hexanoyl-ACP + NADP+  (cytosol)
   Genes: INV104_RS02120
   MetaNetX MNXR27634

33. 4-methyl-3-hydroxy-hexanoyl-ACP hydro-lyase, EC 4.2.1.59
   4-methyl-3-hydroxy-hexanoyl-ACP → 4-methyl-trans-hex-2-enoyl-ACP + H2O  (cytosol)
   MetaNetX MNXR27635

34. 4mthex2eACP[c][e]:nad[c]P+ oxidoreductase (A-specific), EC 1.3.1.10
   4-methyl-trans-hex-2-enoyl-ACP + H+ + NADPH → 4-methyl-hexanoyl-ACP + NADP+  (cytosol)
   MetaNetX MNXR27636

35. 4-methyl-hexanoyl-ACPmalonyl-[acyl-carrier-protein] C-acyltransferase (decarboxylating), EC 2.3.1.41
   4-methyl-hexanoyl-ACP + H+ + Malonyl-[acyl-carrier protein] → 6-methyl-3-oxo-octanoyl-ACP + acyl carrier protein + CO2  (cytosol)
   Genes: INV104_RS02100 and INV104_RS02125
   MetaNetX MNXR47555

36. 6-methyl-3-oxo-octanoyl-ACPNADP+ oxidoreductase, EC 1.1.1.100
   6-methyl-3-oxo-octanoyl-ACP + H+ + NADPH ⇌ 6-methyl-3-hydroxy-octanoyl-ACP + NADP+  (cytosol)
   Genes: INV104_RS02120
   MetaNetX MNXR27638

37. 6-methyl-3-hydroxy-octanoyl-ACP hydro-lyase, EC 4.2.1.59
   6-methyl-3-hydroxy-octanoyl-ACP → 6-methyl-trans-oct-2-enoyl-ACP + H2O  (cytosol)
   MetaNetX MNXR27639

38. 6-methyl-trans-oct-2-enoyl-ACPNAD+ oxidoreductase (A-specific), EC 1.3.1.9
   6-methyl-trans-oct-2-enoyl-ACP + H+ + NADH → 6-methyl-octanoyl-ACP + NAD+  (cytosol)
   MetaNetX MNXR27708

39. 6-methyl-octanoyl-ACPmalonyl-[acyl-carrier-protein] C-acyltransferase (decarboxylating), EC 2.3.1.41
   6-methyl-octanoyl-ACP + H+ + Malonyl-[acyl-carrier protein] → 8-methyl-3-oxo-decanoyl-ACP + acyl carrier protein + CO2  (cytosol)
   Genes: INV104_RS02125 and INV104_RS02100
   MetaNetX MNXR47556

40. 8-methyl-3-oxo-decanoyl-ACPNADP+ oxidoreductase, EC 1.1.1.100
   8-methyl-3-oxo-decanoyl-ACP + H+ + NADPH ⇌ 8-methyl-3-hydroxy-decanoyl-ACP + NADP+  (cytosol)
   Genes: INV104_RS02120
   MetaNetX MNXR27642

41. 8-methyl-3-hydroxy-decanoyl-ACP hydro-lyase, EC 4.2.1.59
   8-methyl-3-hydroxy-decanoyl-ACP → 8-methyl-trans-dec-2-enoyl-ACP + H2O  (cytosol)
   MetaNetX MNXR27643

42. 8-methyl-trans-dec-2-enoyl-ACPNAD+ oxidoreductase (A-specific), EC 1.3.1.9
   8-methyl-trans-dec-2-enoyl-ACP + H+ + NADH → 8-methyl-decanoyl-ACP + NAD+  (cytosol)
   MetaNetX MNXR27709

43. 8-methyl-decanoyl-ACPmalonyl-[acyl-carrier-protein] C-acyltransferase (decarboxylating), EC 2.3.1.41
   8-methyl-decanoyl-ACP + H+ + Malonyl-[acyl-carrier protein] → 10-methyl-3-oxo-dodecanoyl-ACP + acyl carrier protein + CO2  (cytosol)
   Genes: INV104_RS02125 and INV104_RS02100
   MetaNetX MNXR47557

44. 10-methyl-3-oxo-dodecanoyl-ACPNADP+ oxidoreductase, EC 1.1.1.100
   10-methyl-3-oxo-dodecanoyl-ACP + H+ + NADPH ⇌ 10-methyl-3-hydroxy-dodecanoyl-ACP + NADP+  (cytosol)
   Genes: INV104_RS02120
   MetaNetX MNXR27646

45. 10-methyl-3-hydroxy-dodecanoyl-ACP hydro-lyase, EC 4.2.1.59
   10-methyl-3-hydroxy-dodecanoyl-ACP → 10-methyl-trans-dodec-2-enoyl-ACP + H2O  (cytosol)
   MetaNetX MNXR27647

46. 10mtddec2eACP[c][e]:nad[c]P+ oxidoreductase (A-specific), EC 1.3.1.10
   10-methyl-trans-dodec-2-enoyl-ACP + H+ + NADPH → 10-methyl-dodecanoyl-ACP + NADP+  (cytosol)
   MetaNetX MNXR27648

47. 10-methyl-dodecanoyl-ACPmalonyl-[acyl-carrier-protein] C-acyltransferase (decarboxylating), EC 2.3.1.41
   10-methyl-dodecanoyl-ACP + H+ + Malonyl-[acyl-carrier protein] → 12-methyl-3-oxo-tetra-decanoyl-ACP + acyl carrier protein + CO2  (cytosol)
   Genes: INV104_RS02125 and INV104_RS02100
   MetaNetX MNXR47558

48. 12-methyl-3-oxo-tetra-decanoyl-ACPNADP+ oxidoreductase, EC 1.1.1.100
   12-methyl-3-oxo-tetra-decanoyl-ACP + H+ + NADPH ⇌ 12-methyl-3-hydroxy-tetra-decanoyl-ACP + NADP+  (cytosol)
   Genes: INV104_RS02120
   MetaNetX MNXR27650

49. 12-methyl-3-hydroxy-tetra-decanoyl-ACP hydro-lyase, EC 4.2.1.59
   12-methyl-3-hydroxy-tetra-decanoyl-ACP → 12-methyl-trans-tetra-dec-2-enoyl-ACP + H2O  (cytosol)
   MetaNetX MNXR27651

50. 12-methyl-trans-tetra-dec-2-enoyl-ACPNAD+ oxidoreductase (A-specific), EC 1.3.1.9
   12-methyl-trans-tetra-dec-2-enoyl-ACP + H+ + NADH → 12-methyl-tetra-decanoyl-ACP + NAD+  (cytosol)
   MetaNetX MNXR27711

51. 12-methyl-tetra-decanoyl-ACPmalonyl-[acyl-carrier-protein] C-acyltransferase (decarboxylating), EC 2.3.1.41
   12-methyl-tetra-decanoyl-ACP + H+ + Malonyl-[acyl-carrier protein] → 14-methyl-3-oxo-hexa-decanoyl-ACP + acyl carrier protein + CO2  (cytosol)
   Genes: INV104_RS02125 and INV104_RS02100
   MetaNetX MNXR47559

52. 14-methyl-3-oxo-hexa-decanoyl-ACPNADP+ oxidoreductase, EC 1.1.1.100
   14-methyl-3-oxo-hexa-decanoyl-ACP + H+ + NADPH ⇌ 14-methyl-3-hydroxy-hexa-decanoyl-ACP + NADP+  (cytosol)
   Genes: INV104_RS02120
   MetaNetX MNXR27654

53. 14-methyl-3-hydroxy-hexa-decanoyl-ACP hydro-lyase, EC 4.2.1.59
   14-methyl-3-hydroxy-hexa-decanoyl-ACP → 14-methyl-trans-hexa-dec-2-enoyl-ACP + H2O  (cytosol)
   MetaNetX MNXR27655

54. 14mtpalm2eACP[c][e]:nad[c]P+ oxidoreductase (A-specific), EC 1.3.1.10
   14-methyl-trans-hexa-dec-2-enoyl-ACP + H+ + NADPH → 14-methyl-hexa-decanoyl-ACP + NADP+  (cytosol)
   MetaNetX MNXR27656

55. 4-methyl-pentanoyl-ACPmalonyl-[acyl-carrier-protein] C-acyltransferase (decarboxylating), EC 2.3.1.41
   4-methyl-pentanoyl-ACP + H+ + Malonyl-[acyl-carrier protein] → 6-methyl-3-oxo-heptanoyl-ACP + acyl carrier protein + CO2  (cytosol)
   Genes: INV104_RS02125 and INV104_RS02100
   MetaNetX MNXR47569

56. 6-methyl-3-oxo-heptanoyl-ACPNADP+ oxidoreductase, EC 1.1.1.100
   6-methyl-3-oxo-heptanoyl-ACP + H+ + NADPH ⇌ 6-methyl-3-hydroxy-heptanoyl-ACP + NADP+  (cytosol)
   Genes: INV104_RS02120
   MetaNetX MNXR27688

57. 6-methyl-heptanoyl-ACPmalonyl-[acyl-carrier-protein] C-acyltransferase (decarboxylating), EC 2.3.1.41
   6-methyl-heptanoyl-ACP + H+ + Malonyl-[acyl-carrier protein] → 8-methyl-3-oxo-nonanoyl-ACP + acyl carrier protein + CO2  (cytosol)
   Genes: INV104_RS02100 and INV104_RS02125
   MetaNetX MNXR47570

58. 8-methyl-3-oxo-nonanoyl-ACPNADP+ oxidoreductase, EC 1.1.1.100
   8-methyl-3-oxo-nonanoyl-ACP + H+ + NADPH ⇌ 8-methyl-3-hydroxy-nonanoyl-ACP + NADP+  (cytosol)
   Genes: INV104_RS02120
   MetaNetX MNXR27692

59. 8-methyl-nonanoyl-ACPmalonyl-[acyl-carrier-protein] C-acyltransferase (decarboxylating), EC 2.3.1.41
   8-methyl-nonanoyl-ACP + H+ + Malonyl-[acyl-carrier protein] → 10-methyl-3-oxo-undecanoyl-ACP + acyl carrier protein + CO2  (cytosol)
   Genes: INV104_RS02100 and INV104_RS02125
   MetaNetX MNXR47571

60. 10-methyl-3-oxo-undecanoyl-ACPNADP+ oxidoreductase, EC 1.1.1.100
   10-methyl-3-oxo-undecanoyl-ACP + H+ + NADPH ⇌ 10-methyl-3-hydroxy-undecanoyl-ACP + NADP+  (cytosol)
   Genes: INV104_RS02120
   MetaNetX MNXR27696

61. beta-ketoacyl-ACP synthase, EC 2.3.1.41
   Acetyl-ACP + H+ + Malonyl-[acyl-carrier protein] → acyl carrier protein + Acetoacetyl-ACP + CO2  (cytosol)
   Genes: INV104_RS02100 and INV104_RS02125
   MetaNetX MNXR83172

62. 3-oxoacyl-[acyl-carrier-protein] reductase (n-C4:0), EC 1.1.1.100
   Acetoacetyl-ACP + H+ + NADPH ⇌ (3R)-3-Hydroxyacyl-[acyl-carrier protein] + NADP+  (cytosol)
   Genes: INV104_RS02120
   MetaNetX MNXR74285

63. 3-hydroxyacyl-[acyl-carrier-protein] dehydratase (n-C4:0), EC 4.2.1.59
   (3R)-3-Hydroxyacyl-[acyl-carrier protein] → But-2-enoyl-[acyl-carrier protein] + H2O  (cytosol)
   MetaNetX MNXR71008

64. enoyl-[acyl-carrier-protein] reductase (NADH) (n-C4:0), EC 1.3.1.9
   But-2-enoyl-[acyl-carrier protein] + H+ + NADH → Butyryl-ACP (n-C4:0ACP) + NAD+  (cytosol)

65. 3-oxoacyl-[acyl-carrier-protein] synthase (n-C6:0), EC 2.3.1.41
   Butyryl-ACP (n-C4:0ACP) + H+ + Malonyl-[acyl-carrier protein] → 3-Oxohexanoyl-[acyl-carrier protein] + acyl carrier protein + CO2  (cytosol)
   Genes: INV104_RS02100 and INV104_RS02125
   MetaNetX MNXR81385

66. 3-oxoacyl-[acyl-carrier-protein] reductase (n-C6:0), EC 1.1.1.100
   3-Oxohexanoyl-[acyl-carrier protein] + H+ + NADPH ⇌ (R)-3-Hydroxyhexanoyl-[acyl-carrier protein] + NADP+  (cytosol)
   Genes: INV104_RS02120
   MetaNetX MNXR68190

67. 3-hydroxyacyl-[acyl-carrier-protein] dehydratase (n-C6:0), EC 4.2.1.59
   (R)-3-Hydroxyhexanoyl-[acyl-carrier protein] → H2O + trans-Hex-2-enoyl-[acyl-carrier protein]  (cytosol)
   MetaNetX MNXR68177

68. enoyl-[acyl-carrier-protein] reductase (NADH) (n-C6:0), EC 1.3.1.9
   H+ + NADH + trans-Hex-2-enoyl-[acyl-carrier protein] → Hexanoyl-ACP (n-C6:0ACP) + NAD+  (cytosol)
   MetaNetX MNXR68780

69. 3-oxoacyl-[acyl-carrier-protein] synthase (n-C8:0), EC 2.3.1.41
   H+ + Hexanoyl-ACP (n-C6:0ACP) + Malonyl-[acyl-carrier protein] → 3-Oxooctanoyl-[acyl-carrier protein] + acyl carrier protein + CO2  (cytosol)
   Genes: INV104_RS02125 and INV104_RS02100
   MetaNetX MNXR81386

70. 3-oxoacyl-[acyl-carrier-protein] reductase (n-C8:0), EC 1.1.1.100
   3-Oxooctanoyl-[acyl-carrier protein] + H+ + NADPH ⇌ (R)-3-Hydroxyoctanoyl-[acyl-carrier protein] + NADP+  (cytosol)
   Genes: INV104_RS02120
   MetaNetX MNXR68191

71. 3-hydroxyacyl-[acyl-carrier-protein] dehydratase (n-C8:0), EC 4.2.1.59
   (R)-3-Hydroxyoctanoyl-[acyl-carrier protein] → H2O + trans-Oct-2-enoyl-[acyl-carrier protein]  (cytosol)
   MetaNetX MNXR68178

72. enoyl-[acyl-carrier-protein] reductase (NADH) (n-C8:0), EC 1.3.1.9
   H+ + NADH + trans-Oct-2-enoyl-[acyl-carrier protein] → NAD+ + Octanoyl-ACP (n-C8:0ACP)  (cytosol)
   MetaNetX MNXR68782

73. 3-oxoacyl-[acyl-carrier-protein] synthase (n-C10:0), EC 2.3.1.41
   H+ + Malonyl-[acyl-carrier protein] + Octanoyl-ACP (n-C8:0ACP) → 3-Oxodecanoyl-[acyl-carrier protein] + acyl carrier protein + CO2  (cytosol)
   Genes: INV104_RS02100 and INV104_RS02125
   MetaNetX MNXR81380

74. 3-oxoacyl-[acyl-carrier-protein] reductase (n-C10:0), EC 1.1.1.100
   3-Oxodecanoyl-[acyl-carrier protein] + H+ + NADPH ⇌ (R)-3-Hydroxydecanoyl-[acyl-carrier protein] + NADP+  (cytosol)
   Genes: INV104_RS02120
   MetaNetX MNXR68183

75. 3-hydroxyacyl-[acyl-carrier-protein] dehydratase (n-C10:0), EC 4.2.1.59
   (R)-3-Hydroxydecanoyl-[acyl-carrier protein] → H2O + trans-Dec-2-enoyl-[acyl-carrier protein]  (cytosol)
   MetaNetX MNXR68167

76. enoyl-[acyl-carrier-protein] reductase (NADH) (n-C10:0), EC 1.3.1.9
   H+ + NADH + trans-Dec-2-enoyl-[acyl-carrier protein] → Decanoyl-ACP (n-C10:0ACP) + NAD+  (cytosol)
   MetaNetX MNXR68768

77. 3-oxoacyl-[acyl-carrier-protein] synthase (n-C12:0), EC 2.3.1.41
   Decanoyl-ACP (n-C10:0ACP) + H+ + Malonyl-[acyl-carrier protein] → 3-Oxododecanoyl-[acyl-carrier protein] + acyl carrier protein + CO2  (cytosol)
   Genes: INV104_RS02100 and INV104_RS02125
   MetaNetX MNXR81381

78. 3-oxoacyl-[acyl-carrier-protein] reductase (n-C12:0), EC 1.1.1.100
   3-Oxododecanoyl-[acyl-carrier protein] + H+ + NADPH ⇌ (R)-3-Hydroxydodecanoyl-[acyl-carrier protein] + NADP+  (cytosol)
   Genes: INV104_RS02120
   MetaNetX MNXR68184

79. 3-hydroxyacyl-[acyl-carrier-protein] dehydratase (n-C12:0), EC 4.2.1.59
   (R)-3-Hydroxydodecanoyl-[acyl-carrier protein] → H2O + trans-Dodec-2-enoyl-[acyl-carrier protein]  (cytosol)
   MetaNetX MNXR68168

80. enoyl-[acyl-carrier-protein] reductase (NADH) (n-C12:0), EC 1.3.1.9
   H+ + NADH + trans-Dodec-2-enoyl-[acyl-carrier protein] → Dodecanoyl-ACP (n-C12:0ACP) + NAD+  (cytosol)
   MetaNetX MNXR68770

81. 3-oxoacyl-[acyl-carrier-protein] synthase (n-C14:0), EC 2.3.1.41
   Dodecanoyl-ACP (n-C12:0ACP) + H+ + Malonyl-[acyl-carrier protein] → 3-Oxotetradecanoyl-[acyl-carrier protein] + acyl carrier protein + CO2  (cytosol)
   Genes: INV104_RS02100 and INV104_RS02125
   MetaNetX MNXR81382

82. 3-oxoacyl-[acyl-carrier-protein] reductase (n-C14:0), EC 1.1.1.100
   3-Oxotetradecanoyl-[acyl-carrier protein] + H+ + NADPH ⇌ (R)-3-Hydroxytetradecanoyl-[acyl-carrier protein] + NADP+  (cytosol)
   Genes: INV104_RS02120
   MetaNetX MNXR68185

83. 3-hydroxyacyl-[acyl-carrier-protein] dehydratase (n-C14:0), EC 4.2.1.59
   (R)-3-Hydroxytetradecanoyl-[acyl-carrier protein] → H2O + trans-Tetradec-2-enoyl-[acyl-carrier protein]  (cytosol)
   MetaNetX MNXR68170

84. enoyl-[acyl-carrier-protein] reductase (NADH) (n-C14:0), EC 1.3.1.9
   H+ + NADH + trans-Tetradec-2-enoyl-[acyl-carrier protein] → Myristoyl-ACP (n-C14:0ACP) + NAD+  (cytosol)
   MetaNetX MNXR68773

85. 3-oxoacyl-[acyl-carrier-protein] synthase (n-C16:0), EC 2.3.1.41
   H+ + Malonyl-[acyl-carrier protein] + Myristoyl-ACP (n-C14:0ACP) → 3-Oxohexadecanoyl-[acyl-carrier protein] + acyl carrier protein + CO2  (cytosol)
   Genes: INV104_RS02125 and INV104_RS02100
   MetaNetX MNXR81383

86. 3-oxoacyl-[acyl-carrier-protein] reductase (n-C16:0), EC 1.1.1.100
   3-Oxohexadecanoyl-[acyl-carrier protein] + H+ + NADPH ⇌ R-3-hydroxypalmitoyl-[acyl-carrier protein] + NADP+  (cytosol)
   Genes: INV104_RS02120
   MetaNetX MNXR68186

87. 3-hydroxyacyl-[acyl-carrier-protein] dehydratase (n-C16:0), EC 4.2.1.59
   R-3-hydroxypalmitoyl-[acyl-carrier protein] → H2O + trans-Hexadec-2-enoyl-[acyl-carrier protein]  (cytosol)
   MetaNetX MNXR68172

88. enoyl-[acyl-carrier-protein] reductase (NADH) (n-C16:0), EC 1.3.1.9
   H+ + NADH + trans-Hexadec-2-enoyl-[acyl-carrier protein] → NAD+ + Palmitoyl-ACP (n-C16:0ACP)  (cytosol)
   MetaNetX MNXR74372

89. 3-oxoacyl-[acyl-carrier-protein] synthase (n-C18:0), EC 2.3.1.41
   H+ + Malonyl-[acyl-carrier protein] + Palmitoyl-ACP (n-C16:0ACP) → 3-Oxooctadecanoyl-[acyl-carrier protein] + acyl carrier protein + CO2  (cytosol)
   Genes: INV104_RS02125 and INV104_RS02100
   MetaNetX MNXR79893

90. 3-oxoacyl-[acyl-carrier-protein] reductase (n-C18:0), EC 1.1.1.100
   3-Oxooctadecanoyl-[acyl-carrier protein] + H+ + NADPH ⇌ (R)-3-Hydroxyoctadecanoyl-[acyl-carrier protein] + NADP+  (cytosol)
   Genes: INV104_RS02120
   MetaNetX MNXR27735

91. 3-hydroxyacyl-[acyl-carrier-protein] dehydratase (n-C18:0), EC 4.2.1.59
   (R)-3-Hydroxyoctadecanoyl-[acyl-carrier protein] → H2O + trans-octadec-2-enoyl-[acyl-carrier protein]  (cytosol)
   MetaNetX MNXR27736

92. enoyl-[acyl-carrier-protein] reductase (NADH) (n-C18:0), EC 1.3.1.9
   H+ + NADH + trans-octadec-2-enoyl-[acyl-carrier protein] → NAD+ + Octadecanoyl-ACP (n-C18:0ACP)  (cytosol)
   MetaNetX MNXR27738

Subsystem: Fatty acid synthesis